One subsystem of BIN_10_SEED_model (celawson87/reverseEcology), a genome-scale metabolic model of an organism or community that the file does not name: 11 reactions and 11 genes.
The model file names no subsystems; reactions are grouped by the subsystem or pathway that their identifiers have in BiGG, VMH, KEGG or MetaCyc, so a group may be only a fragment of its pathway.

- L-Proline + NAD <-> H+ + NADH + 1-Pyrroline-5-carboxylate in the cytosol_0. L-Proline:NAD+ 5-oxidoreductase (EC 1.5.1.2), encoded by kb|g.261665.CDS.176.
- NADP + L-Proline <-> H+ + 1-Pyrroline-5-carboxylate + NADPH in the cytosol_0. L-Proline:NADP+ 5-oxidoreductase (EC 1.5.1.2), encoded by kb|g.261665.CDS.176.
- 2-Oxoglutarate + N-Acetylornithine <-> 2-Acetamido-5-oxopentanoate + L-Glutamate in the cytosol_0. N2-Acetyl-L-ornithine:2-oxoglutarate aminotransferase (EC 2.6.1.11), encoded by kb|g.261665.CDS.170.
- H+ + ATP + L-Glutamate <-> L-Glutamyl 5-phosphate + ADP in the cytosol_0. ATP:L-glutamate 5-phosphotransferase (EC 2.7.2.11), encoded by kb|g.261665.CDS.190.
- L-Glutamyl 5-phosphate + NADPH -> L-Glutamate5-semialdehyde + NADP + Phosphate in the cytosol_0. L-Glutamate-5-semialdehyde:NADP+ 5-oxidoreductase (phosphorylationg) (EC 1.2.1.41), encoded by kb|g.261665.CDS.191.
- L-Glutamate5-semialdehyde -> H+ + H2O + 1-Pyrroline-5-carboxylate in the cytosol_0. L-glutamate 5-semialdehyde dehydratase (spontaneous), encoded by unknown gene.
- L-Glutamate + Acetyl-CoA -> H+ + N-Acetyl-L-glutamate + CoA in the cytosol_0. Acetyl-CoA:L-glutamate N-acetyltransferase (EC 2.3.1.1), encoded by kb|g.261665.CDS.766.
- H+ + ATP + N-Acetyl-L-glutamate <-> n-acetylglutamyl-phosphate + ADP in the cytosol_0. ATP:N-acetyl-L-glutamate 5-phosphotransferase (EC 2.7.2.8), encoded by kb|g.261665.CDS.171.
- 4-Aminobutanal + NADP + H2O -> 2 H+ + GABA + NADPH in the cytosol_0. 4-Aminobutyraldehyde:NAD+ oxidoreductase (EC 1.2.1.3), encoded by kb|g.261665.CDS.522 or kb|g.261665.CDS.523 or kb|g.261665.CDS.245.
- 4-Aminobutanal + H2O + NAD -> 2 H+ + NADH + GABA in the cytosol_0. 4-aminobutanal:NAD+ 1-oxidoreductase (EC 1.2.1.3), encoded by kb|g.261665.CDS.803 or (kb|g.261665.CDS.522 or kb|g.261665.CDS.523 or kb|g.261665.CDS.245).
- Ornithine + Carbamoylphosphate -> 2 H+ + Phosphate + Citrulline in the cytosol_0. Carbamoyl-phosphate:L-ornithine carbamoyltransferase (EC 2.1.3.3), encoded by kb|g.261665.CDS.118.

Genes: kb|g.261665.CDS.176, kb|g.261665.CDS.170, kb|g.261665.CDS.191, kb|g.261665.CDS.190, kb|g.261665.CDS.522, kb|g.261665.CDS.523, kb|g.261665.CDS.245, kb|g.261665.CDS.766, kb|g.261665.CDS.803, kb|g.261665.CDS.118, kb|g.261665.CDS.171

Subsystem: Arginine and proline metabolism